filtered-Reactions.tbl (DriesClose/Validation-PaRMMoSaHN): pyruvate fermentation to ethanol I
Organism: an organism or community that the file does not name
21 reactions and 8 genes.

1. Acetyl-CoA:formate C-acetyltransferase (rxn00157_c0), EC 2.3.1.54
   Pyruvate + CoA -> Formate + Acetyl-CoA  (cytosol)
   Genes: BPNJPA_11925

2. acetaldehyde:NAD+ oxidoreductase (CoA-acetylating) (rxn00171_c0), EC 1.2.1.10
   NAD + CoA + Acetaldehyde <-> H+ + NADH + Acetyl-CoA  (cytosol)
   Genes: BPNJPA_00800 or BPNJPA_09015

3. Ethanol:NAD+ oxidoreductase (rxn00543_c0), EC 1.1.1.1
   NAD + Ethanol <-> H+ + NADH + Acetaldehyde  (cytosol)
   Genes: BPNJPA_00800 or BPNJPA_09015

4. Glycerol:NAD+ oxidoreductase (rxn00763_c0), EC 1.1.1.1
   NAD + Glycerol <-> H+ + NADH + D-Glyceraldehyde  (cytosol)
   Genes: BPNJPA_00800 or BPNJPA_09015 or BPNJPA_10250

5. butanal:NAD+ oxidoreductase (CoA-acylating) (rxn00869_c0), EC 1.2.1.57
   NAD + CoA + Butanal <-> H+ + NADH + Butyryl-CoA  (cytosol)
   Genes: BPNJPA_00800 or BPNJPA_09015

6. Retinol:NAD+ oxidoreductase (rxn01530_c0), EC 1.1.1.1
   NAD + Retinol <-> H+ + NADH + Retinal  (cytosol)
   Genes: BPNJPA_00800 or BPNJPA_09015

7. Propane-1,3-diol:NAD+ 1-oxidoreductase (rxn01710_c0), EC 1.1.1.1
   H+ + NADH + Propanal <-> NAD + Optal  (cytosol)
   Genes: BPNJPA_00800 or BPNJPA_01710 or BPNJPA_01715 or BPNJPA_07535 or BPNJPA_09015 or BPNJPA_14555

8. Phenylethylalcohol:NAD+ oxidoreductase (rxn01902_c0), EC 1.1.1.1
   NAD + 2-phenylethanol <-> H+ + NADH + alpha-Tolualdehyde  (cytosol)
   Genes: BPNJPA_00800 or BPNJPA_09015

9. 4-Hydroxyphenylethanol:NAD+ oxidoreductase (rxn02996_c0), EC 1.1.1.1
   NAD + Tyrosol <-> H+ + NADH + 4-Hydroxyphenylacetaldehyde  (cytosol)
   Genes: BPNJPA_00800 or BPNJPA_09015

10. rxn03282 (rxn03282_c0), EC 1.1.1.1
   NAD + 5beta-Cholestane-3alpha,7alpha,26-triol <-> H+ + NADH + 3alpha,7alpha-Dihydroxy-5beta-cholestan-26-al  (cytosol)
   Genes: BPNJPA_00800 or BPNJPA_09015

11. 3,4-Dihydroxyphenylethyleneglycol:NAD+ oxidoreductase (rxn03333_c0), EC 1.1.1.1
   NAD + 3,4-Dihydroxyphenylethyleneglycol <-> H+ + NADH + 3,4-Dihydroxymandelaldehyde  (cytosol)
   Genes: BPNJPA_00800 or BPNJPA_09015

12. 3-Methylbutanol:NAD(P) oxidoreductase (rxn03955_c0), EC 1.1.1.1
   NAD + Isoamyl alcohol <-> H+ + NADH + 3-Methylbutanal  (cytosol)
   Genes: BPNJPA_00800 or BPNJPA_09015

13. 1-hydroxymethylnaphthalene:NAD+ oxidoreductase (rxn04726_c0), EC 1.1.1.1
   NAD + 1-Naphthalenemethanol <-> H+ + NADH + 1-Naphthaldehyde  (cytosol)
   Genes: BPNJPA_00800 or BPNJPA_09015

14. (2-naphthyl)methanol:NAD+ oxidoreductase (rxn04736_c0), EC 1.1.1.1
   NAD + (2-Naphthyl)methanol <-> H+ + NADH + 2-Naphthaldehyde  (cytosol)
   Genes: BPNJPA_00800 or BPNJPA_09015

15. propanoyl-CoA:formate C-propanoyltransferase (rxn04794_c0), EC 2.3.1.54
   CoA + 2-Oxobutyrate -> Formate + Propionyl-CoA  (cytosol)
   Genes: BPNJPA_11925

16. Trichloroethanol:NAD+ oxidoreductase (rxn04908_c0), EC 1.1.1.1
   H+ + NADH + Chloral hydrate -> H2O + NAD + Trichloroethanol  (cytosol)
   Genes: BPNJPA_00800 or BPNJPA_09015

17. alcophosphamide:NAD+ oxidoreductase (rxn11809_c0), EC 1.1.1.1
   H+ + NADH + Aldophosphamide <-> NAD + Alcophosphamide  (cytosol)
   Genes: BPNJPA_00800 or BPNJPA_09015

18. 2-phenyl-1,3-propanediol monocarbamate:NAD+ oxidoreductase (rxn11834_c0), EC 1.1.1.1
   NAD + 2-Phenyl-1,3-propanediol monocarbamate <-> H+ + NADH + 3-Carbamoyl-2-phenylpropionaldehyde  (cytosol)
   Genes: BPNJPA_00800 or BPNJPA_09015

19. 4-hydroxy-5-phenyltetrahydro-1,3-oxazin-2-one:NAD+ oxidoreductase (rxn11838_c0), EC 1.1.1.1
   NAD + 4-Hydroxy-5-phenyltetrahydro-1,3-oxazin-2-one <-> H+ + NADH + 5-Phenyl-1,3-oxazinane-2,4-dione  (cytosol)
   Genes: BPNJPA_00800 or BPNJPA_09015

20. trans-3-Chloro-2-propene-1-ol:NAD+ oxidoreductase (rxn14054_c0), EC 1.1.1.1
   NAD + trans-3-Chloro-2-propene-1-ol <-> H+ + NADH + 3-Chloroallyl aldehyde  (cytosol)
   Genes: BPNJPA_00800 or BPNJPA_09015

21. cis-3-Chloro-2-propene-1-ol:NAD+ oxidoreductase (rxn14089_c0), EC 1.1.1.1
   NAD + cis-3-Chloro-2-propene-1-ol <-> H+ + NADH + cis-3-Chloroallyl aldehyde  (cytosol)
   Genes: BPNJPA_00800 or BPNJPA_09015